SRR9220573.asm1 (Gibbons-Lab/2021_microbiome_course_data): Riboflavin metabolism
Organism: an organism or community that the file does not name
3 reactions and 7 genes.
The model file names no subsystems; reactions are grouped by the subsystem or pathway that their identifiers have in BiGG, VMH, KEGG or MetaCyc, so a group may be only a fragment of its pathway.

1. Acid phosphatase (FMN), EC 3.1.3.102, 3.1.3.2
   FMN C17H19N4O9P + H2O => Phosphate + Riboflavin C17H20N4O6  (cytosol)
   Genes: k141_10_54 or k141_16_364 or k141_21_212 or k141_27_51
   Rhea 35587, 35588; KEGG R00548; MetaNetX MNXR95393

2. GTP cyclohydrolase II
   GTP + 3 H2O => 2 5 Diamino 6 hydroxy 4 5 phosphoribosylamino pyrimidine + Formate + 2 H+ + Diphosphate  (cytosol)
   Genes: k141_20_158 or k141_32_312
   MetaNetX MNXR100454

3. Diaminohydroxyphosphoribosylaminopyrimidine deaminase
   2 5 Diamino 6 hydroxy 4 5 phosphoribosylamino pyrimidine + H2O + H+ => 5-Amino-6-(5'-phosphoribosylamino)uracil + Ammonium  (cytosol)
   Genes: k141_21_248
   MetaNetX MNXR97430

Genes: k141_10_54, k141_16_364, k141_21_212, k141_27_51, k141_21_248, k141_20_158, k141_32_312